De Novo Triacylglycerol Biosynthesis TG(10:0/13:0/i-22:0) (SMP0108590, PW109632)

Organism: Bos taurus
Category: Metabolic

Description:
A triglyceride (TG, triacylglycerol, TAG, or triacylglyceride) is an ester derived from glycerol and three fatty acids. Triglycerides are the main constituents of body fat in humans and other animals, as well as vegetable fat. They are also present in the blood to enable the bidirectional transference of adipose fat and blood glucose from the liver, and are a major component of human skin oils (Wikipedia). De novo biosynthesis of triglycerides is also known as the phosphatidic acid pathway, and it is mainly associated with the liver and adipose tissue. All membrane-localized enzymes are coloured dark green in the image. First, dihydroxyacetone phosphate (or glycerone phosphate) from glycolysis is used by the cytosolic enzyme glycerol-3-phosphate dehydrogenase [NAD(+)] to synthesize sn-glycerol 3-phosphate. Second, the mitochondrial outer membrane enzyme glycerol-3-phosphate acyltransferase esterifies an acyl-group to the sn-1 position of sn-glycerol 3-phosphate to form 1-acyl-sn-glycerol 3-phosphate (lysophosphatidic acid or LPA). The next three steps are localized to the endoplasmic reticulum membrane. The enzyme 1-acyl-sn-glycerol-3-phosphate acyltransferase converts LPA into phosphatidic acid (1,2-diacyl-sn-glycerol 3-phosphate) by esterifying an acyl-group to the sn-2 position of the glycerol backbone. Next, magnesium-dependent phosphatidate phosphatase catalyzes the conversion of phosphatidic acid into diacylglycerol. Last, the enzyme diacylglycerol O-acyltransferase synthesizes triacylglycerol from diacylglycerol and a fatty acyl-CoA.

Steps:
1. NADH + Dihydroxyacetone phosphate + Hydrogen Ion => NAD + Glycerol 3-phosphate; enzyme: Glycerol-3-phosphate dehydrogenase [NAD(+)], cytoplasmic (GPD1)
2. Decanoyl-CoA + Glycerol 3-phosphate => Coenzyme A + LPA(10:0/0:0); enzyme: Dihydroxyacetone phosphate acyltransferase (GNPAT)
3. Transport: LPA(10:0/0:0) [Mitochondrial Outer Membrane] => LPA(10:0/0:0) [Endoplasmic Reticulum Membrane]
4. Tridecanoyl-CoA + LPA(10:0/0:0) => Coenzyme A + PA(10:0/13:0); enzyme: 1-acyl-sn-glycerol-3-phosphate acyltransferase alpha (AGPAT1)
5. Water + PA(10:0/13:0) => DG(10:0/13:0/0:0) + Phosphate; enzyme: Lipin 1 (LPIN1)
6. DG(10:0/13:0/0:0) + Isodocosanoyl-CoA => Coenzyme A + TG(10:0/13:0/i-22:0); enzyme: Diacylglycerol O-acyltransferase 1 (DGAT1)

Linked pathways:
Glycolysis via Dihydroxyacetone phosphate

Proteins:
Glycerol-3-phosphate dehydrogenase [NAD(+)], cytoplasmic (GPD1, Q5EA88); Dihydroxyacetone phosphate acyltransferase (GNPAT, A4IF87); Lipin 1 (LPIN1, E1BPE8); Diacylglycerol O-acyltransferase 1 (DGAT1, Q8MK44); 1-acyl-sn-glycerol-3-phosphate acyltransferase alpha (AGPAT1, Q95JH2)

Metabolites:
Coenzyme A; DG(10:0/13:0/0:0); Decanoyl-CoA; Dihydroxyacetone phosphate; Glycerol 3-phosphate; Hydrogen Ion; Isodocosanoyl-CoA; LPA(10:0/0:0); NAD; NADH; PA(10:0/13:0); Phosphate; TG(10:0/13:0/i-22:0); Tridecanoyl-CoA; Water